Path2Models BMID000000141531: Reactions with no subsystem (part 2 of 4)
Organism: Methylotenera sp. (strain 301)
625 reactions and 396 genes.

164. MNXR61660_i, EC 3.1.27.1, 3.1.27.5
   RNA + H2O ⇌ a 3' phosphooligonucleotide + nucleoside 3'-phosphate  (intracellular)
   Genes: MetaCyc_GHRP_1686_MONOMER

165. ATP:nucleoside-diphosphate phosphotransferase, EC 2.7.4.6
   H(+) + ATP + ribonucleoside diphosphate ⇌ ribonucleoside triphosphate + ADP  (intracellular)
   Genes: MetaCyc_GHRP_945_MONOMER

166. MNXR62640_i, EC 2.5.1.3
   2 H(+) + 2-Methyl-4-amino-5-hydroxymethylpyrimidine diphosphate + 2-(2-carboxy-4-methylthiazol-5-yl)ethyl phosphate ⇌ diphosphate(3-) + CO(2) + thiamine(1+) monophosphate(2-)  (intracellular)
   Genes: MetaCyc_GHRP_2823_MONOMER

167. MNXR63289_i
   H(+) + 2-acetyllactate + an oxidized electron acceptor ⇌ CO(2) + butane-2,3-dione + AH2  (intracellular)

168. succinate:acceptor oxidoreductase, EC 1.3.99.1
   AH2 + fumarate(2-) ⇌ succinate(2-) + an oxidized electron acceptor  (intracellular)
   Genes: M301_0694 or M301_0695 or M301_0696 or M301_0697

169. (R)-2-hydroxy-acid:acceptor 2-oxidoreductase, EC 1.1.99.6
   pyruvate + AH2 ⇌ (R)-lactate + an oxidized electron acceptor  (intracellular)
   Genes: MetaCyc_GHRP_1379_MONOMER

170. MNXR62255_i
   2 H(+) + ascorbate + an oxidized electron acceptor ⇌ AH2 + Ascorbate radical  (intracellular)

171. D-amino-acid:(acceptor) oxidoreductase (deaminating), EC 1.4.99.1
   H2O + a D-amino acid + an oxidized electron acceptor ⇌ H(+) + NH4(+) + AH2 + a 2-oxocarboxylate  (intracellular)
   Genes: MetaCyc_GHRP_1073_MONOMER

172. NADPH:acceptor oxidoreductase, EC 1.6.99.1, 1.6.99.6
   H(+) + NADPH + an oxidized electron acceptor ⇌ AH2 + NADP(+)  (intracellular)
   Genes: MetaCyc_GHRP_2255_MONOMER

173. NADH:acceptor oxidoreductase, EC 1.6.99.3, 1.6.99.5
   H(+) + NADH(2-) + an oxidized electron acceptor ⇌ AH2 + NAD(+)  (intracellular)
   Genes: MetaCyc_GHRP_1806_MONOMER or MetaCyc_GHRP_1811_MONOMER or MetaCyc_GHRP_1808_MONOMER or MetaCyc_GHRP_1803_MONOMER or MetaCyc_GHRP_1807_MONOMER or MetaCyc_GHRP_1809_MONOMER or MetaCyc_GHRP_1810_MONOMER or MetaCyc_GHRP_1812_MONOMER or MetaCyc_GHRP_2500_MONOMER

174. MNXR57578_i, EC 4.1.99.19
   2 H(+) + 2-iminoacetate + 5'-deoxyadenosine + L-methionine zwitterion + 4-methylphenol + an oxidized electron acceptor ⇌ S-adenosyl-L-methionine + AH2 + L-tyrosine zwitterion  (intracellular)

175. formate:acceptor oxidoreductase, EC 1.1.99.33
   H(+) + formate + an oxidized electron acceptor ⇌ CO(2) + AH2  (intracellular)
   Genes: MetaCyc_GHRP_2497_MONOMER or MetaCyc_GHRP_2499_MONOMER

176. ammonia monooxygenase, EC 1.14.99.39
   H2O + hydroxylamine + an oxidized electron acceptor ⇌ NH4(+) + AH2 + dioxygen  (intracellular)

177. MNXR62055_i, EC 1.14.-.-
   H2O + 3-demethylubiquinol-8 + an oxidized electron acceptor ⇌ 5-methoxy-2-methyl-3-octaprenylhydroquinone + AH2 + dioxygen  (intracellular)
   Genes: MetaCyc_GHRP_620_MONOMER

178. MNXR36762_i, EC 2.1.1.201
   H(+) + 5-methoxy-2-methyl-3-octaprenylhydroquinone + S-adenosyl-L-homocysteine ⇌ S-adenosyl-L-methionine + 6-methoxy-2-octaprenylhydroquinone  (intracellular)
   Genes: MetaCyc_GHRP_2142_MONOMER

179. MNXR36761_i, EC 1.14.13.-
   H2O + NADP(+) + 6-methoxy-2-octaprenylhydroquinone ⇌ H(+) + 2-methoxy-6-(all-trans-octaprenyl)phenol + dioxygen + NADPH  (intracellular)
   Genes: MetaCyc_GHRP_619_MONOMER

180. MNXR19275_i, EC 1.3.3.11
   H(+) + 6-(2-azaniumyl-2-carboxylatoethyl)-7,8-dioxo-1,2,3,4,7,8-hexahydroquinoline-2,4-dicarboxylate + 3 dioxygen ⇌ 4,5-dioxo-4,5-dihydro-1H-pyrrolo[2,3-f]quinoline-2,7,9-tricarboxylate + 2 H2O + 2 hydrogen peroxide  (intracellular)
   Genes: MetaCyc_GHRP_1226_MONOMER

181. MNXR22215_i
   2 Fe(2+) + 2 dioxygen ⇌ 2 Fe(3+) + 2 superoxide  (intracellular)

182. MNXR62621_i
   H(+) + Fe(2+) + hydrogen peroxide ⇌ Fe(3+) + H2O + hydroxyl  (intracellular)

183. MNXR62372_i
   H(+) + 8-oxo-dGTP ⇌ dGTP(3-) + hydroxyl  (intracellular)

184. MNXR62371_i
   H(+) + 8-oxo-GTP ⇌ GTP + hydroxyl  (intracellular)

185. MNXR62620_i
   2 CO(2) + methanethiol + ethene ⇌ 4-methylthio-2-oxobutanoate + hydroxyl  (intracellular)

186. superoxide:superoxide oxidoreductase, EC 1.15.1.1
   2 H(+) + 2 superoxide ⇌ hydrogen peroxide + dioxygen  (intracellular)
   Genes: MetaCyc_GHRP_212_MONOMER

187. MNXR63351_i
   2 H(+) + H2O + dioxygen + 4-Imidazolone-5-propanoate ⇌ NH4(+) + formate + 4-oxoglutaramate  (intracellular)

188. MNXR22734_i, EC 6.3.4.3
   ADP + an N10-formyl-tetrahydrofolate + phosphate ⇌ a tetrahydrofolate-glutamate + ATP + formate  (intracellular)
   Genes: MetaCyc_GHRP_1250_MONOMER

189. MNXR22864_i
   H2O + formyl-isoglutamine ⇌ formate + L-isoglutamine  (intracellular)

190. MNXR22526_i
   H(+) + formate + 5,6,7,8-tetrahydromethanopterin(3-) ⇌ N(5)-formyl-5,6,7,8-tetrahydromethanopterin(3-) + H2O  (intracellular)
   Genes: MetaCyc_GHRP_943_MONOMER

191. MNXR57577_i, EC 4.1.99.17
   3 H(+) + 5'-deoxyadenosine + formate + L-methionine zwitterion + 4-amino-2-methyl-5-phosphonatomethylpyrimidine(2-) + carbon monoxide ⇌ S-adenosyl-L-methionine + 5-amino-1-(5-phosphonato-D-ribosyl)imidazol-3-ium  (intracellular)
   Genes: MetaCyc_GHRP_2795_MONOMER

192. MNXR17541_i, EC 2.1.1.-
   H(+) + S-adenosyl-L-homocysteine + cobalt-precorrin-7 ⇌ S-adenosyl-L-methionine + cobalt-precorrin-6B  (intracellular)

193. MNXR1262_i
   H(+) + cobalt-precorrin-6A + NADPH ⇌ cobalt-precorrin-6B + NADP(+)  (intracellular)

194. MNXR64091_i, EC 1.1.1.100
   H(+) + a cis,cis-delta19,31-3-oxo-C50:2-[acp] + NADPH ⇌ a cis,cis-delta19,31-3-hydroxyC50:2-[acp] + NADP(+)  (intracellular)
   Genes: MetaCyc_GHRP_1371_MONOMER

195. MNXR64085_i, EC 1.1.1.100
   H(+) + a cis,cis-delta11,29-3-oxo-C48:2-[acp] + NADPH ⇌ a cis,cis-delta11,29-3-hydroxy C48:2-[acp] + NADP(+)  (intracellular)
   Genes: MetaCyc_GHRP_1371_MONOMER

196. MNXR64074_i, EC 1.1.1.100
   H(+) + a cis,cis-delta21,39-3-oxo-C58:2-[acp] + NADPH ⇌ a cis,cis-delta21,39-3-hydroxyC58:2-[acp] + NADP(+)  (intracellular)
   Genes: MetaCyc_GHRP_1371_MONOMER

197. MNXR64040_i, EC 1.1.1.100
   H(+) + a cis,cis-delta7,19-3-oxo-C38:2-[acp] + NADPH ⇌ a cis,cis-delta7,19-3-hydroxyC38:2-[acp] + NADP(+)  (intracellular)
   Genes: MetaCyc_GHRP_1371_MONOMER

198. MNXR21510_i, EC 1.1.1.100
   H(+) + a 3-oxo-pimelyl-[acp] methyl ester + NADPH ⇌ a 3R-hydroxypimelyl-[acp] methyl ester + NADP(+)  (intracellular)
   Genes: MetaCyc_GHRP_1371_MONOMER

199. MNXR21511_i, EC 4.2.1.59
   a 3R-hydroxypimelyl-[acp] methyl ester ⇌ an enoylpimelyl-[acp] methyl ester + H2O  (intracellular)

200. MNXR19616_i, EC 1.1.1.100
   H(+) + NADPH + a 3-oxoacyl-[acp] ⇌ NADP(+) + a (3R)-3-hydroxyacyl-[acyl-carrier protein]  (intracellular)
   Genes: MetaCyc_GHRP_1371_MONOMER

201. MNXR19611_i, EC 4.2.1.59
   H2O + a trans-2-enoyl-[acyl-carrier protein] ⇌ a (3R)-3-hydroxyacyl-[acyl-carrier protein]  (intracellular)
   Genes: MetaCyc_GHRP_1357_MONOMER

202. MNXR64024_i, EC 1.1.1.100
   H(+) + a cis,cis-delta5,23-3-oxo-C42:2-[acp] + NADPH ⇌ a cis,cis-delta5,23-3-hydroxyC42:2-[acp] + NADP(+)  (intracellular)
   Genes: MetaCyc_GHRP_1371_MONOMER

203. MNXR64017_i, EC 1.1.1.100
   H(+) + a cis,cis-delta15,33-3-oxo-C52:2-[acp] + NADPH ⇌ a cis,cis-delta15,33-3-hydroxy C52:2-[acp] + NADP(+)  (intracellular)
   Genes: MetaCyc_GHRP_1371_MONOMER

204. MNXR64080_i, EC 1.1.1.100
   H(+) + a cis-delta5-3-oxo-C24:1-[acp] + NADPH ⇌ a cis-delta5-3-hydroxyC24:1-[acp] + NADP(+)  (intracellular)

205. MNXR64056_i, EC 1.1.1.100
   H(+) + a cis,cis-delta7,25-3-oxo-C44:2-[acp] + NADPH ⇌ a cis,cis-delta7,25-3-hydroxyC44:2-[acp] + NADP(+)  (intracellular)
   Genes: MetaCyc_GHRP_1371_MONOMER

206. MNXR62742_i, EC 1.1.1.100
   H(+) + NADPH + a 3-oxo-docosapentaenoyl [acp] ⇌ NADP(+) + 3R-hydroxy-docosapentaenoyl [acp]  (intracellular)

207. MNXR20969_i, EC 1.1.1.100
   H(+) + a 3-oxo-cis-Δ9-hexadecenoyl-[acp] + NADPH ⇌ a 3R-hydroxy cis Δ9-hexadecenoyl-[acp] + NADP(+)  (intracellular)

208. MNXR20970_i, EC 4.2.1.59
   a 3R-hydroxy cis Δ9-hexadecenoyl-[acp] ⇌ a trans-Δ3-cis-Δ9-hexadecenoyl-[acp] + H2O  (intracellular)

209. MNXR20971_i, EC 1.3.1.10
   H(+) + a trans-Δ3-cis-Δ9-hexadecenoyl-[acp] + NADPH ⇌ NADP(+) + a palmitoleoyl-[acp]  (intracellular)

210. MNXR37888_i, EC 3.1.2.14
   H2O + a palmitoleoyl-[acp] ⇌ H(+) + holo-[acyl-carrier protein] + palmitoleate  (intracellular)

211. acyl-ACP:sn-glycerol-3-phosphate 1-O-acyltransferase, EC 2.3.1.15
   sn-glycerol 3-phosphate(2-) + acyl-[acyl-carrier protein] ⇌ 1-acyl-sn-glycerol 3-phosphate + holo-[acyl-carrier protein]  (intracellular)

212. acyl-ACP:1-acyl-sn-glycerol-3-phosphate 2-O-acyltransferase, EC 2.3.1.51
   a 1,2-diacylglycerol-3-phosphate + holo-[acyl-carrier protein] ⇌ 1-acyl-sn-glycerol 3-phosphate + acyl-[acyl-carrier protein]  (intracellular)

213. MNXR61508_i, EC 2.3.1.41
   CO(2) + a 3-oxoacyl-[acp] + holo-[acyl-carrier protein] ⇌ a malonyl-[acp] + acyl-[acyl-carrier protein]  (intracellular)
   Genes: MetaCyc_GHRP_1127_MONOMER or MetaCyc_GHRP_1373_MONOMER or MetaCyc_GHRP_1825_MONOMER or MetaCyc_GHRP_2106_MONOMER or MetaCyc_GHRP_2370_MONOMER or MetaCyc_GHRP_1369_MONOMER

214. MNXR64018_i, EC 2.3.1.41
   a cis-delta19-C38:1-[acp] + a malonyl-[acp] ⇌ a cis-delta21-3-oxo-C40:1-[acp] + CO(2) + holo-[acyl-carrier protein]  (intracellular)
   Genes: MetaCyc_GHRP_1369_MONOMER

215. MNXR37880_i, EC 2.3.1.41
   CO(2) + a 3-oxo-hexanoyl-[acp] + holo-[acyl-carrier protein] ⇌ a butyryl-[acp] + a malonyl-[acp]  (intracellular)
   Genes: MetaCyc_GHRP_1369_MONOMER

216. MNXR23948_i, EC 1.3.1.9
   H(+) + NADH(2-) + a crotonyl-[acp] ⇌ a butyryl-[acp] + NAD(+)  (intracellular)

217. MNXR63792_i, EC 2.3.1.41
   H(+) + a butyryl-[acp] + malonyl-CoA ⇌ CoA + CO(2) + a 3-oxo-hexanoyl-[acp]  (intracellular)
   Genes: MetaCyc_GHRP_1127_MONOMER or MetaCyc_GHRP_1373_MONOMER or MetaCyc_GHRP_1825_MONOMER or MetaCyc_GHRP_2106_MONOMER or MetaCyc_GHRP_2370_MONOMER or MetaCyc_GHRP_1369_MONOMER

218. MNXR23864_i, EC 1.1.1.100
   H(+) + NADPH + a 3-oxo-hexanoyl-[acp] ⇌ an (R)-3-hydroxyhexanoyl-[acp] + NADP(+)  (intracellular)

219. MNXR23865_i, EC 4.2.1.59
   H2O + a trans hex-2-enoyl-[acp] ⇌ an (R)-3-hydroxyhexanoyl-[acp]  (intracellular)

220. MNXR64086_i, EC 1.1.1.100
   H(+) + a cis-delta17-3-oxo-C36:1-[acp] + NADPH ⇌ a cis-delta17-3-hydroxyC36:1-[acp] + NADP(+)  (intracellular)

221. MNXR62733_i, EC 1.1.1.100
   H(+) + NADPH + 3-oxo-eicosatrienoyl-CoA ⇌ NADP(+) + 3-hydroxy-eicosatrienoyl-CoA  (intracellular)
   Genes: MetaCyc_GHRP_1371_MONOMER

222. MNXR23861_i, EC 1.1.1.100
   H(+) + NADPH + an acetoacetyl-[acp] ⇌ NADP(+) + a (R)-3-hydroxybutanoyl-[acp]  (intracellular)
   Genes: MetaCyc_GHRP_1371_MONOMER

223. MNXR20006_i, EC 4.2.1.59
   H2O + a crotonyl-[acp] ⇌ a (R)-3-hydroxybutanoyl-[acp]  (intracellular)

224. MNXR24381_i, EC 1.3.1.-
   a (1'-hydroxy-3',5'-dioxo-2'-(3''-oxobutanoyl)cyclohexyl)-3,5-dioxohexanethioate-[PKS-acp] + NADPH ⇌ a (1',5'-dihydroxy-3'-oxo-2'-(3''-oxobutanoyl)cyclohexyl)-3,5-dioxohexanethioate-[PKS-acp] + NADP(+)  (intracellular)
   Genes: MetaCyc_GHRP_433_MONOMER or MetaCyc_GHRP_2260_MONOMER

225. MNXR62989_i, EC 1.1.1.100
   H(+) + NADPH + 3-oxo-docosapentaenoyl-CoA ⇌ NADP(+) + 3-hydroxy-docosapentaenoyl-CoA  (intracellular)
   Genes: MetaCyc_GHRP_1371_MONOMER

226. NADPH:quinone oxidoreductase, EC 1.6.5.10, 1.6.5.2
   H(+) + a quinone + NADPH ⇌ a quinol + NADP(+)  (intracellular)
   Genes: MetaCyc_GHRP_1300_MONOMER or MetaCyc_GHRP_2255_MONOMER

227. MNXR37177_i, EC 1.1.5.4
   a quinone + (S)-malate ⇌ a quinol + oxaloacetate  (intracellular)
   Genes: MetaCyc_GHRP_1300_MONOMER

228. MNXR52452_i, EC 1.1.5.4
   a menaquinol + oxaloacetate ⇌ a menaquinone + (S)-malate  (intracellular)
   Genes: MetaCyc_GHRP_1300_MONOMER

229. MNXR52112_i, EC 1.3.5.4
   succinate(2-) + a menaquinone ⇌ a menaquinol + fumarate(2-)  (intracellular)
   Genes: MetaCyc_GHRP_722_MONOMER

230. MNXR63934_i, EC 1.3.5.3
   protoporphyrinogen(2-) + 3 a menaquinone ⇌ 3 a menaquinol + Protoporphyrin  (intracellular)

231. MNXR55084_i, EC 1.4.3.-, 1.4.3.16
   H(+) + succinate(2-) + Iminoaspartate ⇌ L-aspartate(1-) + fumarate(2-)  (intracellular)
   Genes: MetaCyc_GHRP_2001_MONOMER

232. MNXR20784_i, EC 6.3.4.5
   H(+) + canavaninosuccinate + diphosphate(3-) + AMP ⇌ O-ureidohomoserine + ATP + L-aspartate(1-)  (intracellular)
   Genes: MetaCyc_GHRP_926_MONOMER

233. MNXR62985_i, EC 6.3.2.29
   ATP + L-aspartate(1-) + cyanophycin primer ⇌ ADP + phosphate + cyanophycin primer-L-aspartate  (intracellular)
   Genes: MetaCyc_GHRP_1492_MONOMER

234. MNXR62986_i, EC 6.3.2.30
   ATP + L-argininium(1+) + cyanophycin primer-L-aspartate ⇌ ADP + cyanophycin macromolecule + phosphate  (intracellular)
   Genes: MetaCyc_GHRP_1492_MONOMER

235. MNXR61758_i, EC 3.4.15.6
   H2O + cyanophycin macromolecule ⇌ beta-L-aspartyl-L-arginine  (intracellular)

236. MNXR61843_i, EC 6.3.2.29
   ATP + L-aspartate(1-) + cyanophycin macromolecule ⇌ [cyanophycin]-L-aspartate + ADP + phosphate  (intracellular)
   Genes: MetaCyc_GHRP_1491_MONOMER

237. MNXR61844_i, EC 6.3.2.30
   ADP + cyanophycin macromolecule + phosphate ⇌ [cyanophycin]-L-aspartate + ATP + L-argininium(1+)  (intracellular)
   Genes: MetaCyc_GHRP_1492_MONOMER

238. MNXR64189_i, EC 1.3.5.1
   succinate(2-) + L-glutamine residue ⇌ an ubiquinol + fumarate(2-)  (intracellular)
   Genes: MetaCyc_GHRP_720_MONOMER or MetaCyc_GHRP_722_MONOMER or MetaCyc_GHRP_723_MONOMER

239. MNXR63948_i, EC 1.3.5.2, 1.3.99.11
   (S)-dihydroorotate + L-glutamine residue ⇌ an ubiquinol + orotate  (intracellular)
   Genes: MetaCyc_GHRP_2413_MONOMER

240. MNXR61449_i, EC 1.10.2.2
   2 a reduced c-type cytochrome + L-glutamine residue ⇌ an ubiquinol + 2 ferricytochrome c  (intracellular)
   Genes: MetaCyc_GHRP_331_MONOMER

241. MNXR61470_i, EC 1.5.5.1
   a reduced electron-transfer flavoprotein + L-glutamine residue ⇌ an ubiquinol + an oxidized electron-transfer flavoprotein  (intracellular)
   Genes: MetaCyc_GHRP_1058_MONOMER

242. MNXR21696_i, EC 2.1.1.64
   H(+) + an ubiquinol + S-adenosyl-L-homocysteine ⇌ S-adenosyl-L-methionine + a demethylated ubiquinol  (intracellular)
   Genes: MetaCyc_GHRP_987_MONOMER

243. MNXR9218_i, EC 2.1.1.195
   2 H(+) + S-adenosyl-L-homocysteine + cobalt-precorrin-6A ⇌ S-adenosyl-L-methionine + cobalt-precorrin-5B  (intracellular)

244. MNXR9226_i, EC 3.7.1.12
   H2O + cobalt-precorrin-5A ⇌ H(+) + cobalt-precorrin-5B + acetaldehyde  (intracellular)

245. MNXR1047_i, EC 1.11.1.6
   2 H2O + acetaldehyde ⇌ hydrogen peroxide + ethanol  (intracellular)
   Genes: MetaCyc_GHRP_51_MONOMER

246. MNXR23435_i, EC 3.1.3.1
   ethanol + phosphate ⇌ ethyl phosphate(2-) + H2O  (intracellular)
   Genes: MetaCyc_GHRP_795_MONOMER or MetaCyc_GHRP_2023_MONOMER

247. MNXR37815_i, EC 2.1.1.151
   H(+) + S-adenosyl-L-homocysteine + cobalt-precorrin-3 ⇌ S-adenosyl-L-methionine + cobalt-precorrin-2  (intracellular)

248. MNXR24845_i, EC 2.1.1.33
   S-adenosyl-L-homocysteine + N7-methylguanine46 in tRNA ⇌ guanine46 in tRNA + S-adenosyl-L-methionine  (intracellular)
   Genes: MetaCyc_GHRP_300_MONOMER

249. MNXR23725_i, EC 2.1.1.64
   H(+) + S-adenosyl-L-homocysteine + ubiquinol-10 ⇌ S-adenosyl-L-methionine + 3-demethylubiquinol-10  (intracellular)
   Genes: MetaCyc_GHRP_987_MONOMER

250. MNXR1632_i, EC 2.1.1.64
   H(+) + S-adenosyl-L-homocysteine + ubiquinol-8 ⇌ S-adenosyl-L-methionine + 3-demethylubiquinol-8  (intracellular)
   Genes: MetaCyc_GHRP_987_MONOMER

251. MNXR23718_i, EC 2.1.1.64
   H(+) + ubiquinol-7 + S-adenosyl-L-homocysteine ⇌ S-adenosyl-L-methionine + 3-demethylubiquinol-7  (intracellular)

252. MNXR35271_i, EC 2.1.1.64
   H(+) + S-adenosyl-L-homocysteine + ubiquinol-9 ⇌ S-adenosyl-L-methionine + 3-demethylubiquinol-9  (intracellular)

253. MNXR13760_i, EC 2.1.1.64
   H(+) + S-adenosyl-L-homocysteine + ubiquinol-6 ⇌ S-adenosyl-L-methionine + 3-demethylubiquinol-6  (intracellular)
   Genes: MetaCyc_GHRP_987_MONOMER

254. MNXR19361_i, EC 2.1.1.77
   H(+) + S-adenosyl-L-homocysteine + a protein L-β-isoaspartate α-methyl ester ⇌ S-adenosyl-L-methionine + a [protein]-L-β-isoaspartate  (intracellular)
   Genes: MetaCyc_GHRP_1928_MONOMER or MetaCyc_GHRP_2785_MONOMER

255. R02961, EC 2.1.1.72
   H(+) + DNA-6-Methyl-Amino-Purines + S-adenosyl-L-homocysteine ⇌ DNA-Adenines + S-adenosyl-L-methionine  (intracellular)
   Genes: MetaCyc_GHRP_852_MONOMER or MetaCyc_GHRP_1836_MONOMER

256. MNXR49860_i, EC 2.8.1.-
   H(+) + S-adenosyl-L-homocysteine + 5'-deoxyadenosine + L-methionine zwitterion + an unsulfurated sulfur acceptor + 2-methylthio-N-6-isopentyl adenosine-37 tRNA ⇌ 2 S-adenosyl-L-methionine + N-6-isopentyl adenosine-37 tRNA + S-sulfanyl-[acceptor]  (intracellular)
   Genes: MetaCyc_GHRP_721_MONOMER or MetaCyc_GHRP_2182_MONOMER

257. MNXR62633_i, EC 2.8.1.7
   H(+) + L-cysteine zwitterion + a sulfur acceptor ⇌ L-alanine zwitterion + S-sulfanyl-[acceptor]  (intracellular)
   Genes: MetaCyc_GHRP_2014_MONOMER or MetaCyc_GHRP_2015_MONOMER

258. MNXR49832_i, EC 2.8.1.7
   L-cysteine zwitterion + a [ThiI sulfur-carrier protein]-L-cysteine ⇌ a [ThiI sulfur-carrier protein]-S-sulfanylcysteine + L-alanine zwitterion  (intracellular)
   Genes: MetaCyc_GHRP_2014_MONOMER or MetaCyc_GHRP_2015_MONOMER

259. MNXR24016_i
   a ThiI sulfur-carrier protein + AMP + a thiocarboxy-adenylated-[ThiS-Protein] ⇌ a [ThiI sulfur-carrier protein]-S-sulfanylcysteine + a carboxy-adenylated-[ThiS sulfur-carrier protein]  (intracellular)

260. MNXR710_i, EC 2.1.1.163
   H(+) + S-adenosyl-L-homocysteine + menaquinol-8 ⇌ S-adenosyl-L-methionine + 2-demethylmenaquinol-8  (intracellular)
   Genes: MetaCyc_GHRP_2142_MONOMER

261. S-adenosyl-L-methionine:tRNA 5-methylaminomethyl-2-thiouridine methyltransferase, EC 2.1.1.61
   H(+) + S-adenosyl-L-homocysteine + tRNA containing 5-methylaminomethyl-2-thiouridylate ⇌ S-adenosyl-L-methionine + a tRNA containing 5-aminomethyl-2-thiouridine  (intracellular)
   Genes: MetaCyc_GHRP_658_MONOMER

262. S-Adenosyl-L-methionine:unsaturated-phospholipid methyltransferase (cyclizing), EC 2.1.1.79
   H(+) + S-adenosyl-L-homocysteine + a phospholipid cyclopropane fatty acid ⇌ a phospholipid olefinic fatty acid + S-adenosyl-L-methionine  (intracellular)
   Genes: MetaCyc_GHRP_902_MONOMER or MetaCyc_GHRP_1516_MONOMER

263. MNXR57541_i, EC 2.1.1.221
   H(+) + S-adenosyl-L-homocysteine + N1-methylguanine9 in tRNA ⇌ guanine9 in tRNA + S-adenosyl-L-methionine  (intracellular)
   Genes: MetaCyc_GHRP_2554_MONOMER

264. MNXR5286_i, EC 2.1.1.107
   H(+) + 2 S-adenosyl-L-homocysteine + precorrin-2(7-) ⇌ 2 S-adenosyl-L-methionine + uroporphyrinogen III(8-)  (intracellular)
   Genes: MetaCyc_GHRP_172_MONOMER

265. MNXR57540_i, EC 2.1.1.228
   H(+) + S-adenosyl-L-homocysteine + N1-methylguanine37 in tRNA ⇌ guanine37 in tRNA + S-adenosyl-L-methionine  (intracellular)
   Genes: MetaCyc_GHRP_2554_MONOMER

266. MNXR49698_i, EC 2.1.1.-
   S-adenosyl-L-homocysteine + a methylated methyl acceptor ⇌ S-adenosyl-L-methionine + a demethylated methyl acceptor  (intracellular)

267. MNXR32575_i, EC 4.2.1.75
   H2O + uroporphyrinogen III(8-) ⇌ hydroxymethylbilane  (intracellular)
   Genes: MetaCyc_GHRP_72_MONOMER or MetaCyc_GHRP_1257_MONOMER

268. MNXR37222_i, EC 2.5.1.61
   4 H(+) + H2O + 4 porphobilinogen(1-) ⇌ 4 H(+) + 4 NH4(+) + hydroxymethylbilane  (intracellular)
   Genes: MetaCyc_GHRP_73_MONOMER

269. MNXR37072_i, EC 4.4.1.-
   H2O + cystine zwitterion ⇌ NH4(+) + pyruvate + 3-disulfanyl-L-alanine zwitterion  (intracellular)
   Genes: MetaCyc_GHRP_1218_MONOMER

270. RXN-14033
   alpha-aminobutyric acid + H2O ⇌ 2-oxobutanoate + NH4(+) + 2 H(+)  (intracellular)
   Genes: MetaCyc_GHRP_1218_MONOMER

271. MNXR24226_i
   H(+) + NH4(+) ⇌ NH4(+)  (intracellular)

272. MNXR62931_i, EC 1.4.3.19
   H(+) + 2-iminoacetate + H2O ⇌ NH4(+) + glyoxylate  (intracellular)

273. sarcosine:oxygen oxidoreductase (deaminating), EC 1.4.3.19
   H2O + sarcosine + dioxygen ⇌ hydrogen peroxide + methylammonium + glyoxylate  (intracellular)
   Genes: MetaCyc_GHRP_1331_MONOMER or MetaCyc_GHRP_1332_MONOMER or MetaCyc_GHRP_1334_MONOMER or MetaCyc_GHRP_1455_MONOMER

274. L-glutamate:ferredoxin oxidoreductase (deaminating), EC 1.4.7.1
   3 H(+) + NH4(+) + 2 reduced ferredoxin + 2-oxoglutarate ⇌ 2 oxidized ferredoxin + H2O + L-glutamate  (intracellular)
   Genes: MetaCyc_GHRP_1451_MONOMER or MetaCyc_GHRP_2821_MONOMER

275. MNXR61480_i, EC 1.2.7.3
   CO(2) + 2 reduced ferredoxin + succinyl-CoA ⇌ CoA + 2 oxidized ferredoxin + 2-oxoglutarate  (intracellular)

276. MNXR62060_i, EC 1.14.11.16
   CO(2) + succinate(2-) + peptide-3-hydroxy-L-aspartate ⇌ a [protein]-L-aspartate + 2-oxoglutarate + dioxygen  (intracellular)
   Genes: MetaCyc_GHRP_2060_MONOMER

277. L-Lysine:2-oxoglutarate 6-aminotransferase, EC 2.6.1.36
   2-oxoglutarate + L-lysinium(1+) ⇌ allysine zwitterion + L-glutamate  (intracellular)
   Genes: MetaCyc_GHRP_1103_MONOMER

278. MNXR37110_i, EC 6.3.2.17
   ATP + an N10-formyl-tetrahydrofolate + L-glutamate ⇌ ADP + an N10-formyl-tetrahydrofolate + phosphate  (intracellular)

279. MNXR37935_i, EC 6.3.2.17
   a 5,10-methylene-tetrahydrofolate + ATP + L-glutamate ⇌ a 5,10-methylene-tetrahydrofolate + ADP + phosphate  (intracellular)

280. MNXR37108_i, EC 6.3.2.17
   a tetrahydrofolate-glutamate + ATP + L-glutamate ⇌ a tetrahydrofolate-glutamate + ADP + phosphate  (intracellular)

281. MNXR19607_i, EC 1.2.4.2
   2 H(+) + a [2-oxoglutarate dehydrogenase E2 protein] N6-lipoyl-L-lysine + 2-oxoglutarate ⇌ a [2-oxoglutarate dehydrogenase E2 protein] N6-S-succinyldihydrolipoyl-L-lysine + CO(2)  (intracellular)

282. MNXR63852_i, EC 2.3.1.61
   H(+) + a [2-oxoglutarate dehydrogenase E2 protein] N6-dihydrolipoyl-L-lysine + succinyl-CoA ⇌ CoA + a [2-oxoglutarate dehydrogenase E2 protein] N6-S-succinyldihydrolipoyl-L-lysine  (intracellular)

283. MNXR63219_i
   H(+) + a 2(R)-hydroperoxy fatty acid ⇌ CO(2) + H2O + fatty aldehyde  (intracellular)

284. MNXR64148_i, EC 1.2.1.-
   H2O + fatty aldehyde + NAD(+) ⇌ 2 H(+) + NADH(2-) + a straight chain 2,3,4-saturated fatty acid  (intracellular)
   Genes: MetaCyc_GHRP_935_MONOMER

285. MNXR23952_i, EC 1.3.1.9
   H(+) + NADH(2-) + a trans dodec-2-enoyl-[acp] ⇌ a dodecanoyl-[acp] + NAD(+)  (intracellular)

286. MNXR63796_i, EC 2.3.1.41
   H(+) + a dodecanoyl-[acp] + malonyl-CoA ⇌ CoA + CO(2) + a 3-oxo-myristoyl-[acp]  (intracellular)
   Genes: MetaCyc_GHRP_1127_MONOMER or MetaCyc_GHRP_1373_MONOMER or MetaCyc_GHRP_1825_MONOMER or MetaCyc_GHRP_2106_MONOMER or MetaCyc_GHRP_2370_MONOMER or MetaCyc_GHRP_1369_MONOMER

287. MNXR11510_i, EC 6.3.4.6
   2 H(+) + urea-1-carboxylate + ADP + phosphate ⇌ urea + CO(2) + H2O + ATP  (intracellular)
   Genes: MetaCyc_GHRP_2266_MONOMER

288. R03758, EC 1.1.1.103
   2 H(+) + L-2-amino-3-oxobutanoate ⇌ ammonioacetone + CO(2)  (intracellular)

289. MNXR24112_i, EC 1.2.4.1
   H(+) + pyruvate + a [pyruvate dehydrogenase E2 protein] N6-lipoyl-L-lysine ⇌ CO(2) + a [pyruvate dehydrogenase E2 protein] N6-S-acetyldihydrolipoyl-L-lysine  (intracellular)

290. MNXR62612_i
   Thiamine diphosphate + a [pyruvate dehydrogenase E2 protein] N6-S-acetyldihydrolipoyl-L-lysine ⇌ a [pyruvate dehydrogenase E2 protein] N6-lipoyl-L-lysine + 2-Hydroxyethyl-ThPP  (intracellular)

291. MNXR24110_i, EC 1.8.1.4
   H(+) + NADH(2-) + a [pyruvate dehydrogenase E2 protein] N6-lipoyl-L-lysine ⇌ a [pyruvate dehydrogenase E2 protein] N6-dihydrolipoyl-L-lysine + NAD(+)  (intracellular)

292. MNXR24111_i, EC 2.3.1.12
   CoA + a [pyruvate dehydrogenase E2 protein] N6-S-acetyldihydrolipoyl-L-lysine ⇌ a [pyruvate dehydrogenase E2 protein] N6-dihydrolipoyl-L-lysine + acetyl-CoA(4-)  (intracellular)
   Genes: MetaCyc_GHRP_696_MONOMER

293. MNXR63875_i, EC 6.4.1.2
   a biotinylated [BCCP dimer] + malonyl-CoA ⇌ a carboxylated-biotinylated [BCCP dimer] + acetyl-CoA(4-)  (intracellular)

294. MNXR20175_i, EC 6.3.4.14
   H(+) + a carboxylated-biotinylated [BCCP dimer] + ADP + phosphate ⇌ ATP + bicarbonate + a biotinylated [BCCP dimer]  (intracellular)
   Genes: MetaCyc_GHRP_57_MONOMER or MetaCyc_GHRP_1365_MONOMER

295. MNXR6776_i, EC 4.1.1.31
   oxaloacetate + phosphate ⇌ bicarbonate + phosphoenolpyruvate  (intracellular)
   Genes: MetaCyc_GHRP_32_MONOMER

296. MNXR62331_i, EC 1.2.1.27
   H(+) + NADH(2-) + bicarbonate + propanoyl-CoA ⇌ CoA + H2O + NAD(+) + (S)-methylmalonate semialdehyde  (intracellular)

297. RXN-14056
   (R)-methylmalonate-semialdehyde ⇌ (S)-methylmalonate semialdehyde  (intracellular)

298. MNXR62045_i, EC 1.6.5.3
   5 H(+) + NADH(2-) + L-glutamine residue ⇌ 4 H(+) + an ubiquinol + NAD(+)  (intracellular)
   Genes: MetaCyc_GHRP_1801_MONOMER or MetaCyc_GHRP_1802_MONOMER or MetaCyc_GHRP_1804_MONOMER or MetaCyc_GHRP_1805_MONOMER or MetaCyc_GHRP_1814_MONOMER or MetaCyc_GHRP_2501_MONOMER or MetaCyc_GHRP_1813_MONOMER

299. MNXR63912_i, EC 1.6.5.3, 1.6.5.9
   H(+) + NADH(2-) + L-glutamine residue ⇌ an ubiquinol + NAD(+)  (intracellular)
   Genes: MetaCyc_GHRP_1805_MONOMER or MetaCyc_GHRP_1814_MONOMER

300. MNXR23949_i, EC 1.3.1.9
   H(+) + NADH(2-) + a trans hex-2-enoyl-[acp] ⇌ a hexanoyl-[acp] + NAD(+)  (intracellular)

301. MNXR63793_i, EC 2.3.1.41
   H(+) + a hexanoyl-[acp] + malonyl-CoA ⇌ CoA + CO(2) + a 3-oxo-octanoyl-[acp]  (intracellular)
   Genes: MetaCyc_GHRP_1127_MONOMER or MetaCyc_GHRP_1373_MONOMER or MetaCyc_GHRP_1825_MONOMER or MetaCyc_GHRP_2106_MONOMER or MetaCyc_GHRP_2370_MONOMER or MetaCyc_GHRP_1369_MONOMER

302. MNXR61625_i
   CoA + 2-oxoglutarate + NAD(+) ⇌ NADH(2-) + CO(2) + succinyl-CoA  (intracellular)
   Genes: MetaCyc_GHRP_696_MONOMER

303. MNXR64188_i, EC 6.2.1.4
   H(+) + CoA + succinate(2-) + GTP ⇌ GDP(2-) + phosphate + succinyl-CoA  (intracellular)
   Genes: MetaCyc_GHRP_828_MONOMER

304. MNXR64196_i, EC 2.3.1.117
   H2O + (S)-2,3,4,5-tetrahydrodipicolinate(2-) + succinyl-CoA ⇌ CoA + L-2-succinylamino-6-oxoheptanedioate(3-)  (intracellular)
   Genes: MetaCyc_GHRP_856_MONOMER

305. MNXR64187_i, EC 6.2.1.5
   ADP + phosphate + succinyl-CoA ⇌ CoA + succinate(2-) + ATP  (intracellular)
   Genes: MetaCyc_GHRP_828_MONOMER or MetaCyc_GHRP_827_MONOMER

306. MNXR64155_i, EC 2.8.3.5
   acetoacetate + succinyl-CoA ⇌ succinate(2-) + acetoacetyl-CoA  (intracellular)

307. MNXR63213_i, EC 2.3.1.174
   CoA + 3-oxoadipyl-CoA(5-) ⇌ acetyl-CoA(4-) + succinyl-CoA  (intracellular)

308. MNXR61836_i, EC 2.3.1.37
   H(+) + glycine + succinyl-CoA ⇌ CoA + CO(2) + 5-aminolevulinate  (intracellular)
   Genes: MetaCyc_GHRP_600_MONOMER

309. MNXR20389_i, EC 1.4.4.2
   glycine + a [glycine-cleavage complex H protein] N6-lipoyl-L-lysine ⇌ a [glycine-cleavage complex H protein] N6-aminomethyldihydrolipoyl-L-lysine + CO(2)  (intracellular)

310. MNXR20390_i, EC 2.1.2.10
   a [glycine-cleavage complex H protein] N6-aminomethyldihydrolipoyl-L-lysine + (6S)-5,6,7,8-tetrahydrofolate ⇌ a [glycine-cleavage complex H protein] N6-dihydrolipoyl-L-lysine + NH4(+) + (6R)-5,10-methylenetetrahydrofolate  (intracellular)
   Genes: MetaCyc_GHRP_1432_MONOMER or MetaCyc_GHRP_1456_MONOMER

311. MNXR23378_i, EC 1.8.1.4
   H(+) + NADH(2-) + a [glycine-cleavage complex H protein] N6-lipoyl-L-lysine ⇌ a [glycine-cleavage complex H protein] N6-dihydrolipoyl-L-lysine + NAD(+)  (intracellular)
   Genes: MetaCyc_GHRP_702_MONOMER

312. MNXR20330_i, EC 1.3.1.9
   H(+) + NADH(2-) + a trans-2-enoyl-[acyl-carrier protein] ⇌ a 2,3,4-saturated fatty acyl-[acp] + NAD(+)  (intracellular)

313. MNXR20331_i, EC 1.3.1.10
   H(+) + a trans-2-enoyl-[acyl-carrier protein] + NADPH ⇌ NADP(+) + a 2,3,4-saturated fatty acyl-[acp]  (intracellular)

314. MNXR36837_i, EC 2.3.1.41
   CO(2) + a 3-oxoacyl-[acp] + holo-[acyl-carrier protein] ⇌ a 2,3,4-saturated fatty acyl-[acp] + a malonyl-[acp]  (intracellular)
   Genes: MetaCyc_GHRP_1369_MONOMER

315. MNXR64033_i, EC 2.3.1.41
   a cis-delta7-C26:1-[acp] + a malonyl-[acp] ⇌ a cis-delta9-3-oxo-C28:1-[acp] + CO(2) + holo-[acyl-carrier protein]  (intracellular)
   Genes: MetaCyc_GHRP_1369_MONOMER

316. MNXR64009_i, EC 2.3.1.41
   a cis-delta17-C36:1-[acp] + a malonyl-[acp] ⇌ a cis-delta19-3-oxo-C38:1-[acp] + CO(2) + holo-[acyl-carrier protein]  (intracellular)
   Genes: MetaCyc_GHRP_1369_MONOMER

317. MNXR63775_i, EC 3.1.2.14
   H2O + a stearoyl-[acp] ⇌ H(+) + stearate + holo-[acyl-carrier protein]  (intracellular)

318. MNXR64020_i, EC 2.3.1.41
   a cis-delta11-3-oxo-C30:1-[acp] + CO(2) + holo-[acyl-carrier protein] ⇌ a cis-delta9-C28:1-[acp] + a malonyl-[acp]  (intracellular)
   Genes: MetaCyc_GHRP_1369_MONOMER

319. MNXR64045_i, EC 2.3.1.41
   a cis-delta5-C24:1-[acp] + a malonyl-[acp] ⇌ a cis-delta7-3-oxo-C26:1-[acp] + CO(2) + holo-[acyl-carrier protein]  (intracellular)
   Genes: MetaCyc_GHRP_1369_MONOMER

320. MNXR64084_i, EC 2.3.1.41
   a cis-delta15-C34:1-[acp] + a malonyl-[acp] ⇌ a cis-delta17-3-oxo-C36:1-[acp] + CO(2) + holo-[acyl-carrier protein]  (intracellular)
   Genes: MetaCyc_GHRP_1369_MONOMER

321. MNXR37885_i, EC 2.3.1.41
   CO(2) + a 3-oxo-palmitoyl-[acp] + holo-[acyl-carrier protein] ⇌ a myristoyl-[acp] + a malonyl-[acp]  (intracellular)

322. MNXR37202_i, EC 2.3.1.-
   (KDO)2-(palmitoleoyl-myristoyl)-lipid A + holo-[acyl-carrier protein] ⇌ a myristoyl-[acp] + (KDO)2-(palmitoleoyl)-lipid IVA  (intracellular)